A KEGG organism pathway
Organism: Oligella urethralis (Prokaryotes > Bacteria > Betaproteobacteria > Oligella)
The steps and any description are KEGG's general ones. This genome's genes are matched to them by orthology.

[Reaction sequence 1]
1) ADP => dADP. dADP + Thioredoxin disulfide + H2O <=> Thioredoxin + ADP (R02017, EC 1.17.4.1). Catalysed by ribonucleoside-diphosphate reductase alpha chain: CEQ07_05630; ribonucleoside-diphosphate reductase beta chain: CEQ07_05635.
2) dADP <=> dATP. ATP + dADP <=> ADP + dATP (R01137, EC 2.7.4.6). Catalysed by nucleoside-diphosphate kinase: CEQ07_04815.
3) New starting compound: GDP => dGDP. dGDP + Thioredoxin disulfide + H2O <=> GDP + Thioredoxin (R02019, EC 1.17.4.1). Catalysed by ribonucleoside-diphosphate reductase alpha chain: CEQ07_05630; ribonucleoside-diphosphate reductase beta chain: CEQ07_05635.
4) dGDP <=> dGTP. ATP + dGDP <=> ADP + dGTP (R01857, EC 2.7.4.6). Catalysed by nucleoside-diphosphate kinase: CEQ07_04815.
5) New starting compound: CDP => dCDP. dCDP + Thioredoxin disulfide + H2O <=> Thioredoxin + CDP (R02024, EC 1.17.4.1). Catalysed by ribonucleoside-diphosphate reductase alpha chain: CEQ07_05630; ribonucleoside-diphosphate reductase beta chain: CEQ07_05635.
6) dCDP <=> dCTP. ATP + dCDP <=> ADP + dCTP (R02326, EC 2.7.4.6). Catalysed by nucleoside-diphosphate kinase: CEQ07_04815.
7) New starting compound: UDP <=> dUDP. dUDP + Thioredoxin disulfide + H2O <=> Thioredoxin + UDP (R02018, EC 1.17.4.1). Catalysed by ribonucleoside-diphosphate reductase alpha chain: CEQ07_05630; ribonucleoside-diphosphate reductase beta chain: CEQ07_05635.
8) dUDP <=> dUTP. ATP + dUDP <=> ADP + dUTP (R02331, EC 2.7.4.6). Catalysed by nucleoside-diphosphate kinase: CEQ07_04815.

[Reaction sequence 2]
1) UDP <=> dUDP. Reaction R02018 (CEQ07_05630, CEQ07_05635), as in step 7 of reaction sequence 1.
2) dUDP <=> dUTP. Reaction R02331 (CEQ07_04815), as in step 8 of reaction sequence 1.
3) dUTP => dUMP. dUTP + H2O <=> dUMP + Diphosphate (R02100, EC 3.6.1.23). Catalysed by dUTP diphosphatase: CEQ07_04010.
4) dUMP => dTMP. dUMP + 5,10-Methylenetetrahydrofolate <=> Dihydrofolate + dTMP (R02101, EC 2.1.1.45). Catalysed by thymidylate synthase: CEQ07_09750.
5) dTMP => dTDP. ATP + dTMP <=> ADP + dTDP (R02094, EC 2.7.4.9). Catalysed by dTMP kinase: CEQ07_05815.
6) dTDP <=> dTTP. ATP + dTDP <=> ADP + dTTP (R02093, EC 2.7.4.6). Catalysed by nucleoside-diphosphate kinase: CEQ07_04815.

[Reaction sequence 3]
1) IMP => Xanthosine 5'-phosphate. IMP + NAD+ + H2O <=> Xanthosine 5'-phosphate + NADH + H+ (R01130, EC 1.1.1.205). Catalysed by IMP dehydrogenase: CEQ07_04665.
2) Xanthosine 5'-phosphate => GMP. ATP + Xanthosine 5'-phosphate + Ammonia <=> AMP + Diphosphate + GMP (R01230, EC 6.3.5.2). Catalysed by GMP synthase (glutamine-hydrolysing): CEQ07_04670. Alternatively: ATP + Xanthosine 5'-phosphate + L-Glutamine + H2O <=> AMP + Diphosphate + GMP + L-Glutamate (R01231, EC 6.3.5.2). Catalysed by GMP synthase (glutamine-hydrolysing): CEQ07_04670.
3) GMP <=> GDP. ATP + GMP <=> ADP + GDP (R00332, EC 2.7.4.8). Catalysed by guanylate kinase: CEQ07_05005.
4) GDP <=> GTP. ATP + GDP <=> ADP + GTP (R00330, EC 2.7.4.6). Catalysed by nucleoside-diphosphate kinase: CEQ07_04815.

[Reaction sequence 4]
1) UMP <=> UDP. ATP + UMP <=> ADP + UDP (R00158, EC 2.7.4.22). Catalysed by uridylate kinase: CEQ07_05940.
2) UDP <=> UTP. ATP + UDP <=> ADP + UTP (R00156, EC 2.7.4.6). Catalysed by nucleoside-diphosphate kinase: CEQ07_04815.
3) UTP => CTP. ATP + UTP + Ammonia <=> ADP + Orthophosphate + CTP (R00571, EC 6.3.4.2). Catalysed by CTP synthase: pyrG (CEQ07_06555). Alternatively: ATP + UTP + L-Glutamine + H2O <=> ADP + Orthophosphate + CTP + L-Glutamate (R00573, EC 6.3.4.2). Catalysed by CTP synthase: pyrG.
4) CTP <=> CDP. ATP + CDP <=> ADP + CTP (R00570, EC 2.7.4.6). Catalysed by nucleoside-diphosphate kinase: CEQ07_04815.

[Reaction sequence 5]
1) IMP => N6-(1,2-Dicarboxyethyl)-AMP. GTP + IMP + L-Aspartate <=> GDP + Orthophosphate + N6-(1,2-Dicarboxyethyl)-AMP (R01135, EC 6.3.4.4). Catalysed by adenylosuccinate synthase: CEQ07_04885.
2) N6-(1,2-Dicarboxyethyl)-AMP => AMP. N6-(1,2-Dicarboxyethyl)-AMP <=> Fumarate + AMP (R01083, EC 4.3.2.2). Catalysed by adenylosuccinate lyase: CEQ07_03445.
3) AMP <=> ADP. ATP + AMP <=> 2 ADP (R00127, EC 2.7.4.3). Catalysed by adenylate kinase: CEQ07_08150.
4) ADP <=> ATP. ATP + NDP <=> ADP + Nucleoside triphosphate (R00331, EC 2.7.4.6). Catalysed by nucleoside-diphosphate kinase: CEQ07_04815.

[Reaction sequence 6 (genes listed for only part of it)]
1) AMP => IMP. Reaction R00181. No gene is listed for this step.
2) IMP => Inosine. IMP + H2O <=> Inosine + Orthophosphate (R01126, EC 3.1.3.5). Catalysed by 5'/3'-nucleotidase: CEQ07_06770.
3) From the substrate of step 1: AMP => Adenosine. AMP + H2O <=> Adenosine + Orthophosphate (R00183, EC 3.1.3.5). Catalysed by 5'/3'-nucleotidase: CEQ07_06770.
4) Adenosine => Inosine. Adenosine + H2O <=> Inosine + Ammonia (R01560, EC 3.5.4.4). Catalysed by purine-nucleoside/S-methyl-5'-thioadenosine phosphorylase / adenosine deaminase: pgeF (CEQ07_02915).
5) Inosine <=> Hypoxanthine. Inosine + Orthophosphate <=> Hypoxanthine + alpha-D-Ribose 1-phosphate (R01863, EC 2.4.2.1). Catalysed by purine-nucleoside/S-methyl-5'-thioadenosine phosphorylase / adenosine deaminase: pgeF.
6) Hypoxanthine => Xanthine. Reaction R01768 or R01769. No gene is listed for this step.
7) Xanthine => Urate. Reaction R02103 or R02107. No gene is listed for this step.

[Reaction sequence 7 (genes listed for only part of it)]
1) GMP => Guanosine. GMP + H2O <=> Guanosine + Orthophosphate (R01227, EC 3.1.3.5). Catalysed by 5'/3'-nucleotidase: CEQ07_06770.
2) Guanosine <=> Guanine. Guanosine + Orthophosphate <=> Guanine + alpha-D-Ribose 1-phosphate (R02147, EC 2.4.2.1). Catalysed by purine-nucleoside/S-methyl-5'-thioadenosine phosphorylase / adenosine deaminase: pgeF.
3) Guanine => Xanthine. Reaction R01676. No gene is listed for this step.
4) Xanthine => Urate. Reaction R02103 or R02107. No gene is listed for this step.

[Further reactions]
  AMP => Adenine. AMP + H2O <=> Adenine + D-Ribose 5-phosphate (R00182, EC 3.2.2.4). Catalysed by AMP nucleosidase: CEQ07_07785.
  Adenine <=> AMP. AMP + Diphosphate <=> Adenine + 5-Phospho-alpha-D-ribose 1-diphosphate (R00190, EC 2.4.2.7). Catalysed by adenine phosphoribosyltransferase: CEQ07_09830.
  dGTP => Deoxyguanosine. dGTP + H2O <=> Deoxyguanosine + Triphosphate (R01856, EC 3.1.5.1). Catalysed by dGTPase: CEQ07_00310, CEQ07_10510.
  dGMP => Deoxyguanosine. dGMP + H2O <=> Deoxyguanosine + Orthophosphate (R01968, EC 3.1.3.5). Catalysed by 5'/3'-nucleotidase: CEQ07_06770.
  dGMP <=> dGDP. ATP + dGMP <=> ADP + dGDP (R02090, EC 2.7.4.8). Catalysed by guanylate kinase: CEQ07_05005.
  Cytosine => Uracil. Cytosine + H2O <=> Uracil + Ammonia (R00974, EC 3.5.4.1). Catalysed by cytosine/creatinine deaminase: CEQ07_02320.
  Uracil => UMP. UMP + Diphosphate <=> Uracil + 5-Phospho-alpha-D-ribose 1-diphosphate (R00966, EC 2.4.2.9). Catalysed by uracil phosphoribosyltransferase: CEQ07_02610; pyrimidine operon attenuation protein / uracil phosphoribosyltransferase: CEQ07_00985.
  UMP => Uridine. UMP + H2O <=> Uridine + Orthophosphate (R00963, EC 3.1.3.5). Catalysed by 5'/3'-nucleotidase: CEQ07_06770.
  CMP => Cytidine. CMP + H2O <=> Cytidine + Orthophosphate (R00511, EC 3.1.3.5). Catalysed by 5'/3'-nucleotidase: CEQ07_06770.
  CMP <=> CDP. ATP + CMP <=> ADP + CDP (R00512, EC 2.7.4.25). Catalysed by CMP/dCMP kinase: CEQ07_07180.
  dUMP => dUDP. ATP + dUMP <=> ADP + dUDP (R02098, EC 2.7.4.9). Catalysed by dTMP kinase: CEQ07_05815.
  dUMP => Deoxyuridine. dUMP + H2O <=> Deoxyuridine + Orthophosphate (R02102, EC 3.1.3.5). Catalysed by 5'/3'-nucleotidase: CEQ07_06770.
  dCMP => Deoxycytidine. dCMP + H2O <=> Deoxycytidine + Orthophosphate (R01664, EC 3.1.3.5). Catalysed by 5'/3'-nucleotidase: CEQ07_06770.
  dCMP <=> dCDP. ATP + dCMP <=> ADP + dCDP (R01665, EC 2.7.4.25). Catalysed by CMP/dCMP kinase: CEQ07_07180.
  dCTP => dUTP. dCTP + H2O <=> dUTP + Ammonia (R02325, EC 3.5.4.13). Catalysed by dCTP deaminase: CEQ07_00865.
  dTMP => Thymidine. dTMP + H2O <=> Thymidine + Orthophosphate (R01569, EC 3.1.3.5). Catalysed by 5'/3'-nucleotidase: CEQ07_06770.
  dTTP => dTMP. dTTP + H2O <=> dTMP + Diphosphate (R11323, EC 3.6.1.-). Catalysed by nucleoside triphosphate pyrophosphatase: maf (CEQ07_03370).
  Adenosine <=> AMP. ATP + Adenosine <=> ADP + AMP (R00185, EC 2.7.1.20). Catalysed by adenosine kinase: CEQ07_01060.
  Adenosine <=> Adenine. Adenosine + Orthophosphate <=> Adenine + alpha-D-Ribose 1-phosphate (R01561, EC 2.4.2.1). Catalysed by purine-nucleoside/S-methyl-5'-thioadenosine phosphorylase / adenosine deaminase: pgeF.
  Xanthosine 5'-phosphate => Xanthosine. Xanthosine 5'-phosphate + H2O <=> Xanthosine + Orthophosphate (R02719, EC 3.1.3.5). Catalysed by 5'/3'-nucleotidase: CEQ07_06770.
  ATP => dATP. ATP + Formate <=> dATP + CO2 + H2O (R11634, EC 1.1.98.6). Catalysed by ribonucleoside-triphosphate reductase (formate): nrdD (CEQ07_01895).
  GTP => dGTP. GTP + Formate <=> dGTP + CO2 + H2O (R11633, EC 1.1.98.6). Catalysed by ribonucleoside-triphosphate reductase (formate): nrdD.
  UTP => UMP. UTP + H2O <=> UMP + Diphosphate (R00662, EC 3.6.1.-). Catalysed by nucleoside triphosphate pyrophosphatase: maf.
  UTP => dUTP. UTP + Formate <=> dUTP + CO2 + H2O (R11635, EC 1.1.98.6). Catalysed by ribonucleoside-triphosphate reductase (formate): nrdD.
  CTP => CMP. CTP + H2O <=> CMP + Diphosphate (R00515, EC 3.6.1.-). Catalysed by nucleoside triphosphate pyrophosphatase: maf.
  CTP => dCTP. CTP + Formate <=> dCTP + CO2 + H2O (R11636, EC 1.1.98.6). Catalysed by ribonucleoside-triphosphate reductase (formate): nrdD.
  XTP => Xanthosine 5'-phosphate. XTP + H2O <=> Xanthosine 5'-phosphate + Diphosphate (R02720, EC 3.6.1.66). Catalysed by XTP/dITP diphosphohydrolase: rdgB (CEQ07_05560).
  dIDP <=> dITP. ATP + dIDP <=> ADP + dITP (R03530, EC 2.7.4.6). Catalysed by nucleoside-diphosphate kinase: CEQ07_04815.
  dITP => 2'-Deoxyinosine 5'-phosphate. dITP + H2O <=> 2'-Deoxyinosine 5'-phosphate + Diphosphate (R03531, EC 3.6.1.66). Catalysed by XTP/dITP diphosphohydrolase: rdgB.
  2'-Deoxyinosine 5'-phosphate => Deoxyinosine. 2'-Deoxyinosine 5'-phosphate + H2O <=> Deoxyinosine + Orthophosphate (R12958, EC 3.1.3.5). Catalysed by 5'/3'-nucleotidase: CEQ07_06770.
  IDP <=> ITP. ATP + IDP <=> ADP + ITP (R00722, EC 2.7.4.6). Catalysed by nucleoside-diphosphate kinase: CEQ07_04815.
  dAMP <=> dADP. ATP + dAMP <=> ADP + dADP (R01547, EC 2.7.4.3). Catalysed by adenylate kinase: CEQ07_08150.
  dAMP => Deoxyadenosine. dAMP + H2O <=> Deoxyadenosine + Orthophosphate (R02088, EC 3.1.3.5). Catalysed by 5'/3'-nucleotidase: CEQ07_06770.

Name of this pathway: Nucleotide metabolism - Oligella urethralis
KEGG pathway our01232
Class: Pathway map

[Modules complete in this genome]
  Adenine ribonucleotide biosynthesis, IMP => ADP,ATP (M00049)
  Guanine ribonucleotide biosynthesis, IMP => GDP,GTP (M00050)
  Pyrimidine ribonucleotide biosynthesis, UMP => UDP/UTP,CDP/CTP (M00052)
  Deoxyribonucleotide biosynthesis, ADP/GDP/CDP/UDP => dATP/dGTP/dCTP/dUTP (M00053)
  Pyrimidine deoxyribonucleotide biosynthesis, UDP => dTTP (M00938)
